EMBL GEMs Roseburia inulinivorans DSM 16841: Inorganic Ion Transport and Metabolism
Organism: Roseburia inulinivorans DSM 16841
22 reactions and 8 genes.
The model file names no subsystems; reactions are grouped by the subsystem or pathway that their identifiers have in BiGG, VMH, KEGG or MetaCyc, so a group may be only a fragment of its pathway.

1. Calcium / sodium antiporter (1:1) (CAt6pp)
   Calcium [cytosol] + Sodium [periplasm] <-> Sodium [cytosol] + Calcium [periplasm]
   Genes: LK408_RS08105 [WP_007886182_1]

2. Cadmium (+2) transport in via permease (no H+) (CD2tpp)
   Cadmium [periplasm] -> Cadmium [cytosol]
   Genes: LK408_RS13710 [WP_007887783_1]

3. Chloride transport out via proton antiport (2:1) (periplasm) (CLt3_2pp)
   H+ [cytosol] + 2 Chloride [periplasm] -> 2 Chloride [cytosol] + H+ [periplasm]
   Genes: WP_007885259.1

4. Copper transport in via permease (no H+) (CU2tpp)
   Cu2+ [periplasm] -> Cu2+ [cytosol]
   Genes: LK408_RS13710 [WP_007887783_1]

5. Iron (+2) transport in via permease (no H+) (FE2tpp)
   Fe2+ [periplasm] -> Fe2+ [cytosol]
   Genes: LK408_RS13710 [WP_007887783_1]

6. Fe-enterobactin transport via ABC system (periplasm) (FEENTERabcpp), EC 3.6.3.34
   ATP [cytosol] + H2O [cytosol] + Fe-enterobactin [periplasm] -> ADP [cytosol] + Fe-enterobactin [cytosol] + H+ [cytosol] + Phosphate [cytosol]

7. Fe-enterobactin reduction (Fe(III)-unloading) (FEENTERR2)
   2 Fe-enterobactin + Reduced FMN -> 2 Enterochelin + 2 Fe2+ + FMN + 2 H+  (cytosol)

8. Enterochelin transport (secretion periplasm) (FEENTERtex)
   Enterochelin [periplasm] + H+ [periplasm] -> H+ [cytosol] + Enterochelin [extracellular space]

9. Potassium transport in via proton symport (periplasm) (Kt2pp)
   H+ [periplasm] + Potassium [periplasm] -> H+ [cytosol] + Potassium [cytosol]
   Genes: trkA [WP_007885924_1]

10. Magnesium (Mg+2) ABC transporter (ubtake, periplasm) (MG2uabcpp), EC 3.6.3.2
   ATP [cytosol] + H2O [cytosol] + Magnesium [periplasm] -> ADP [cytosol] + H+ [cytosol] + Magnesium [cytosol] + Phosphate [cytosol]
   Genes: LK408_RS06505 [WP_007883670_1]

11. Manganese transport in via permease (no H+) (MN2tpp)
   Mn2+ [periplasm] -> Mn2+ [cytosol]
   Genes: LK408_RS13710 [WP_007887783_1]

12. Nitrious oxide transport (diffusion) (N2Otpp)
   Nitrous oxide [periplasm] <-> Nitrous oxide [cytosol]
   Genes: none (spontaneous)

13. Ammonia reversible transport (periplasm) (NH4tpp)
   Ammonium [periplasm] <-> Ammonium [cytosol]
   Genes: none (spontaneous)

14. Nickle (Ni+2) transport out via proton antiport (periplasm) (NI2t3pp)
   Nickel [cytosol] + H+ [periplasm] -> H+ [cytosol] + Nickel [periplasm]

15. Salmochelin S4 Fe III transport via ABC system periplasm (SALCHS4FEabcpp)
   ATP [cytosol] + H2O [cytosol] + Salmochelin-S4-Fe-III [periplasm] -> ADP [cytosol] + H+ [cytosol] + Phosphate [cytosol] + Salmochelin-S4-Fe-III [cytosol]

16. Salmochelin S4 Fe III reduction Fe III unloading (SALCHS4FER1)
   FADH2 + 2 Salmochelin-S4-Fe-III -> FAD + 2 Fe2+ + 2 H+ + 2 Salmochelin-S4  (cytosol)

17. Salmochelin S4 transport secretion periplasm (SALCHS4tex)
   H+ [periplasm] + Salmochelin-S4 [periplasm] -> H+ [cytosol] + Salmochelin-S4 [extracellular space]

18. Sulfate transport in via proton symport (periplasm to cytoplasm) (SO4t2pp)
   H+ [periplasm] + Sulfate [periplasm] -> H+ [cytosol] + Sulfate [cytosol]
   Genes: WP_007883435.1

19. Cobalt (Co+2) ABC transporter (periplasm) (COBALT2abcpp)
   ATP [cytosol] + Co2+ [cytosol] + H2O [cytosol] -> ADP [cytosol] + H+ [cytosol] + Phosphate [cytosol] + Co2+ [periplasm]
   Genes: LK408_RS11590 [WP_044927686_1]

20. Cobalt transport in via permease (no H+) (COBALT2tpp)
   Co2+ [periplasm] -> Co2+ [cytosol]
   Genes: LK408_RS13710 [WP_007887783_1]

21. Zinc (Zn+2) ABC transporter, efflux (periplasm) (ZN2abcpp), EC 3.6.3.5
   ATP [cytosol] + H2O [cytosol] + Zinc [cytosol] -> ADP [cytosol] + H+ [cytosol] + Phosphate [cytosol] + Zinc [periplasm]
   Genes: LK408_RS18665 [WP_044927480_1]

22. Zinc transport in via permease (no H+) (ZN2tpp)
   Zinc [periplasm] -> Zinc [cytosol]
   Genes: LK408_RS13710 [WP_007887783_1]

Genes: LK408_RS08105, LK408_RS13710, WP_007885259.1, LK408_RS11590, trkA, LK408_RS06505, WP_007883435.1, LK408_RS18665